Streptococcus thermophilus CNRZ1066 SEED model (ModelSEED/ProjectNotebooks): Branched-Chain Amino Acid Biosynthesis
Organism: Streptococcus thermophilus CNRZ1066
12 reactions and 10 genes.

1. 3-Isopropylmalate:NAD+ oxidoreductase (rxn03062), EC 1.1.1.85
   NAD + 3-Isopropylmalate ⇌ NADH + H+ + 2-isopropyl-3-oxosuccinate  (cytosol)
   Genes: peg.1233

2. (R)-2,3-Dihydroxy-3-methylpentanoate:NADP+ oxidoreductase (rxn03435), EC 1.1.1.86
   NADP + 2,3-Dihydroxy-3-methylvalerate ⇌ NADPH + H+ + (R)-3-Hydroxy-3-methyl-2-oxopentanoate  (cytosol)
   Genes: peg.1267

3. (S)-2-Aceto-2-hydroxybutanoate:NADP+ oxidoreductase (isomerizing) (rxn03436), EC 1.1.1.86
   2-Aceto-2-hydroxybutanoate ⇌ (R)-3-Hydroxy-3-methyl-2-oxopentanoate  (cytosol)
   Genes: peg.1267

4. 2-Acetolactate methylmutase (rxn02187), EC 5.4.99.3
   ALCTT ⇌ 2-Oxo-3-hydroxyisovalerate  (cytosol)
   Genes: peg.1267

5. (R)-2,3-Dihydroxy-3-methylbutanoate:NADP+ oxidoreductase (rxn03068), EC 1.1.1.86
   NADP + 2,3-Dihydroxy-isovalerate ⇌ NADPH + H+ + 2-Oxo-3-hydroxyisovalerate  (cytosol)
   Genes: peg.1267

6. L-threonine ammonia-lyase (rxn00737), EC 4.3.1.19
   L-Threonine → NH3 + 2-Oxobutyrate  (cytosol)
   Genes: peg.1570

7. (S)-2-Aceto-2-hydroxybutanoate pyruvate-lyase (carboxylating) (rxn03194), EC 2.2.1.6
   2-Oxobutyrate + 2-Hydroxyethyl-ThPP ⇌ TPP + 2-Aceto-2-hydroxybutanoate  (cytosol)
   Genes: peg.1268 and peg.1269

8. 3-Isopropylmalate hydro-lyase (rxn02811), EC 4.2.1.33
   3-Isopropylmalate ⇌ H2O + 2-Isopropylmaleate  (cytosol)
   Genes: peg.1231 and peg.1232

9. 2-Isopropylmalate hydro-lyase (rxn02789), EC 4.2.1.33
   2-Isopropylmalate ⇌ H2O + 2-Isopropylmaleate  (cytosol)
   Genes: peg.1231 and peg.1232

10. 2,3-Dihydroxy-3-methylbutanoate hydro-lyase (rxn00898), EC 4.2.1.9
   2,3-Dihydroxy-isovalerate → H2O + 3-Methyl-2-oxobutanoate  (cytosol)
   Genes: (peg.1270) or (peg.1662)

11. 3-Carboxy-3-hydroxy-4-methylpentanoate 3-methyl-2-oxobutanoate-lyase (rxn00902), EC 2.3.3.13
   H2O + Acetyl-CoA + 3-Methyl-2-oxobutanoate → CoA + H+ + 2-Isopropylmalate  (cytosol)
   Genes: peg.1234

12. (R)-2,3-Dihydroxy-3-methylpentanoate hydro-lyase (rxn03437), EC 4.2.1.9
   2,3-Dihydroxy-3-methylvalerate → H2O + 3MOP  (cytosol)
   Genes: (peg.1270) or (peg.1662)

Genes: peg.1231, peg.1232, peg.1233, peg.1234, peg.1267, peg.1570, peg.1268, peg.1269, peg.1270, peg.1662